Riboflavin metabolism in Lactiplantibacillus plantarum
Subsystem of Lactobacillus plantarum strain FlyG8.1.2 (Tjmoutinho/Lactobacillus), a genome-scale metabolic model of Lactiplantibacillus plantarum. It holds 8 reactions and 6 genes.
The model file names no subsystems; reactions are grouped by the subsystem or pathway that their identifiers have in BiGG, VMH, KEGG or MetaCyc, so a group may be only a fragment of its pathway.

1. D-ribulose 5-phosphate formate-lyase (L-3,4-dihydroxybutan-2-one 4-phosphate-forming), EC 4.1.99.12
   D-Ribulose5-phosphate -> Formate + H+ + 3-4-dihydroxy-2-butanone4-phosphate  (cytosol)
   Genes: 1590_._605_._peg_._702 and 1590_._605_._peg_._702

2. 5-amino-6-(D-ribitylamino)uracil butanedionetransferase, EC 2.5.1.78
   4--1-D-Ribitylamino-5-aminouracil + 3-4-dihydroxy-2-butanone4-phosphate <-> 2 H2O + Phosphate + H+ + 6-7-Dimethyl-8--1-D-ribityllumazine  (cytosol)
   Genes: 1590_._605_._peg_._703

3. 6,7-Dimethyl-8-(1-D-ribityl)lumazine:6,7-dimethyl-8-(1-D-ribityl)lumazine 2,3-butanediyltransferase, EC 2.5.1.9
   H+ + 2 6-7-Dimethyl-8--1-D-ribityllumazine -> Riboflavin + 4--1-D-Ribitylamino-5-aminouracil  (cytosol)
   Genes: 1590_._605_._peg_._701

4. ATP:riboflavin 5'-phosphotransferase, EC 2.7.1.26
   ATP + Riboflavin <-> ADP + FMN + H+  (cytosol)
   Genes: (1590_._605_._peg_._2594 or 1590_._605_._peg_._3163) and (1590_._605_._peg_._2594 or 1590_._605_._peg_._3163)

5. ATP:FMN adenylyltransferase, EC 2.7.7.2
   ATP + FMN -> PPi + FAD  (cytosol)
   Genes: (1590_._605_._peg_._2594 or 1590_._605_._peg_._3163) and (1590_._605_._peg_._2594 or 1590_._605_._peg_._3163)

6. GTP 7,8-8,9-dihydrolase (diphosphate-forming), EC 3.5.4.25
   3 H2O + GTP -> PPi + Formate + 3 H+ + 2,5-Diamino-6-(5'-phosphoribosylamino)-4-pyrimidineone  (cytosol)
   Genes: 1590_._605_._peg_._702

7. 2,5-Diamino-6-hydroxy-4-(5-phosphoribosylamino)-pyrimidine 2-aminohydrolase, EC 3.5.4.26
   H2O + H+ + 2,5-Diamino-6-(5'-phosphoribosylamino)-4-pyrimidineone -> NH3 + 5-Amino-6--5-phosphoribosylaminouracil  (cytosol)
   Genes: 1590_._605_._peg_._700 and 1590_._605_._peg_._700

8. 5-amino-6-(5-phosphoribitylamino)uracil:NADP+ 1'-oxidoreductase, EC 1.1.1.193
   NADP + 5-Amino-6--5-phosphoribitylaminouracil <-> NADPH + H+ + 5-Amino-6--5-phosphoribosylaminouracil  (cytosol)
   Genes: 1590_._605_._peg_._700 or 1590_._605_._peg_._700

Genes: 1590_._605_._peg_._702, 1590_._605_._peg_._2594, 1590_._605_._peg_._3163, 1590_._605_._peg_._703, 1590_._605_._peg_._701, 1590_._605_._peg_._700